# Cardiolipin Biosynthesis CL(i-12:0/i-18:0/a-21:0/i-18:0)[rac] (SMP0523100)

Organism: Mus musculus
Category: Metabolite Pathway / Metabolic

## Description
Cardiolipin (CL) is an important component of the inner mitochondrial membrane where it constitutes about 20% of the total lipid composition. It is essential for the optimal function of numerous enzymes that are involved in mitochondrial energy metabolism (Wikipedia). Cardiolipin biosynthesis occurs mainly in the mitochondria, but there also exists an alternative synthesis route for CDP-diacylglycerol that takes place in the endoplasmic reticulum. This second route may supplement this pathway. All membrane-localized enzymes are coloured dark green in the image. First, dihydroxyacetone phosphate (or glycerone phosphate) from glycolysis is used by the cytosolic enzyme glycerol-3-phosphate dehydrogenase [NAD(+)] to synthesize sn-glycerol 3-phosphate. Second, the mitochondrial outer membrane enzyme glycerol-3-phosphate acyltransferase esterifies an acyl-group to the sn-1 position of sn-glycerol 3-phosphate to form 1-acyl-sn-glycerol 3-phosphate (lysophosphatidic acid or LPA). Third, the enzyme 1-acyl-sn-glycerol-3-phosphate acyltransferase converts LPA into phosphatidic acid (PA or 1,2-diacyl-sn-glycerol 3-phosphate) by esterifying an acyl-group to the sn-2 position of the glycerol backbone. PA is then transferred to the inner mitochondrial membrane to continue cardiolipin synthesis. Fourth, magnesium-dependent phosphatidate cytidylyltransferase catalyzes the conversion of PA into CDP-diacylglycerol. Fifth, CDP-diacylglycerol--glycerol-3-phosphate 3-phosphatidyltransferase synthesizes phosphatidylglycerophosphate (PGP). Sixth, phosphatidylglycerophosphatase and protein-tyrosine phosphatase dephosphorylates PGP to form phosphatidylglycerol (PG). Last, cardiolipin synthase catalyzes the synthesis of cardiolipin by transferring a phosphatidyl group from a second CDP-diacylglycerol to PG. It requires a divalent metal cation cofactor.

## Reactions among these elements
1. Dihydroxyacetone phosphate + NADH => Glycerol 3-phosphate + NAD; catalysed by Glycerol-3-phosphate dehydrogenase [NAD(+)], cytoplasmic (Gpd1)
2. Isododecanoyl-CoA + Glycerol 3-phosphate => Coenzyme A + LysoPA(i-12:0/0:0); catalysed by Glycerol-3-phosphate acyltransferase
3. LysoPA(i-12:0/0:0) + Isooctadecanoyl-CoA => PA(i-12:0/i-18:0) + Coenzyme A; catalysed by 1-Acyl-sn-glycerol-3-phosphate acyltransferase epsilon
4. Cytidine triphosphate + PA(i-12:0/i-18:0) => Pyrophosphate + CDP-DG(i-12:0/i-18:0); catalysed by Phosphatidate cytidylyltransferase 2
5. CDP-DG(i-12:0/i-18:0) + Glycerol 3-phosphate => PGP(i-12:0/i-18:0) + Cytidine monophosphate; catalysed by CDP-diacylglycerol--glycerol-3-phosphate 3-phosphatidyltransferase, mitochondrial

## Proteins
Glycerol-3-phosphate dehydrogenase [NAD(+)], cytoplasmic (Gpd1, P13707); Glycerol-3-phosphate dehydrogenase [NAD(+)], cytoplasmic (Gpd1, Q5DTS5); 1-Acyl-sn-glycerol-3-phosphate acyltransferase epsilon (Agpat5, Q9D1E8); 1-acyl-sn-glycerol-3-phosphate acyltransferase epsilon (Agpat5, Q8CGN6); Phosphatidate cytidylyltransferase 2 (Cds2, Q99L43); Phosphatidate cytidylyltransferase 2 (Cds2, Q6NSU1); CDP-diacylglycerol--glycerol-3-phosphate 3-phosphatidyltransferase, mitochondrial (Pgs1, Q8BHF7); CDP-diacylglycerol--glycerol-3-phosphate 3-phosphatidyltransferase, mitochondrial (Pgs1, Q8R4R7); Phosphatidylglycerophosphatase and protein-tyrosine phosphatase 1 (Ptpmt1, Q66GT5); Phosphatidylglycerophosphatase and protein-tyrosine phosphatase 1 (Ptpmt1, Q9D622); Glycerol-3-phosphate acyltransferase; Cardiolipin synthase

## Genes in the diagram
Gpam, Crls1

## Metabolites
CDP-DG(a-21:0/i-18:0); CDP-DG(i-12:0/i-18:0); Coenzyme A; Cytidine monophosphate; Cytidine triphosphate; Dihydroxyacetone phosphate; Glycerol 3-phosphate; Hydrogen Ion; Isododecanoyl-CoA; Isooctadecanoyl-CoA; LysoPA(i-12:0/0:0); NAD; NADH; PA(i-12:0/i-18:0); PG(16:0/16:0); PGP(i-12:0/i-18:0); Phosphate; Pyrophosphate; Water

## References
PMID 3027100, PMID 3755721, PMID 3015943, PMID 1721057, PMID 16682971, PMID 16141072